One subsystem of 2702.446 (emmamglass/bacterialvaginosis_interactions), a genome-scale metabolic model of Gardnerella vaginalis: 18 reactions and 22 genes.
The model file names no subsystems; reactions are grouped by the subsystem or pathway that their identifiers have in BiGG, VMH, KEGG or MetaCyc, so a group may be only a fragment of its pathway.
Identifiers like gva:HMPREF0424_0584 are KEGG genes, often of other species, which seem to stand in for this genome's matching genes.

- (2R)-3-Sulfolactate + NAD <-> 3-Sulfopyruvate + NADH + H+ in the cytosol. (R)-2-hydroxyacid:NAD+ oxidoreductase (EC 1.1.1.272, 1.1.1.337), encoded by gva:HMPREF0424_0584.
- L-Cysteate + 2-Oxoglutarate <-> L-Glutamate + 3-Sulfopyruvate in the cytosol. L-Cysteate:2-oxoglutarate aminotransferase (EC 2.6.1.1), encoded by gva:HMPREF0424_1220.
- 3-Sulfinoalanine + 2-Oxoglutarate <-> 3-Sulfinopyruvate + L-Glutamate in the cytosol. 3-Sulfino-L-Alanine:2-Oxoglutarate Aminotransferase (EC 2.6.1.1), encoded by gva:HMPREF0424_1220.
- Mercaptopyruvate + L-Glutamate <-> 2-Oxoglutarate + L-Cysteine in the cytosol. CGT (EC 2.6.1.1, 2.6.1.3), encoded by gva:HMPREF0424_1220.
- L-Serine <-> Dehydroalanine + H2O in the cytosol. L-Serine hydro-lyase (deaminating) (EC 4.3.1.17), encoded by gva:HMPREF0424_0569.
- 5-Methylthioadenosine + H2O <-> 5-Methylthio-D-ribose + Adenine in the cytosol. 5'-methylthioadenosine nucleosidase (EC 3.2.2.16, 3.2.2.9), encoded by gva:HMPREF0424_0220.
- S-Adenosyl-homocysteine + H2O <-> S-Ribosylhomocysteine + Adenine in the cytosol. S-Adenosyl-L-homocysteine homocysteinylribohydrolase (EC 3.2.2.9), encoded by gva:HMPREF0424_0220.
- S-Ribosylhomocysteine -> N-(3-Oxododecanoyl)homoserine lactone + Homocysteine in the cytosol. S-(5-deoxy-D-ribos-5-yl)-L-homocysteine homocysteine-lyase[(4S)-4,5-dihydroxypentan-2,3-dione-forming] (EC 4.4.1.21), encoded by gva:HMPREF0424_1054.
- 5-Methyltetrahydropteroyltri-L-glutamate + Homocysteine -> Tetrahydropteroyltri-L-glutamate + L-Methionine in the cytosol. 5-Methyltetrahydropteroyltriglutamate---Homocysteine S-Methyltransferase (EC 2.1.1.14), encoded by gva:HMPREF0424_0934.
- L-Methionine + H2O + ATP -> S-Adenosyl-L-methionine + Phosphate + PPi + H+ in the cytosol. Methionine Adenosyltransferase (EC 2.5.1.6), encoded by geq:CG018_04705 or gva:HMPREF0424_0913.
- DNA cytosine + S-Adenosyl-L-methionine <-> DNA 5-methylcytosine + S-Adenosyl-homocysteine + H+ in the cytosol. DNA (cytosine-5-)-methyltransferase (EC 2.1.1.37), encoded by mani:DP067_03585 or scg:SCI_1243 or ank:AnaeK_3948 or gva:HMPREF0424_0535 or ain:Acin_1317 or rch:RUM_11950.
- Homocysteine + 5-Methyltetrahydrofolate <-> L-Methionine + Tetrahydrofolate in the cytosol. 5-Methyltetrahydrofolate:L-homocysteine S-methyltransferase (EC 2.1.1.13), encoded by daa:AKL17_2636.
- Acetyl-CoA + L-Serine <-> CoA + O-Acetyl-L-serine in the cytosol. Serine Acetyltransferase (EC 2.3.1.30), encoded by mpl:Mpal_1220 or gvg:HMPREF0421_21032.
- H2S + O-Acetyl-L-serine -> Acetate + L-Cysteine in the cytosol. Cysteine Synthase (EC 2.5.1.47, 2.5.1.65), encoded by gva:HMPREF0424_0549 or pfla:Pflav_073950.
- Succinyl-CoA + L-Homoserine -> O-Succinyl-L-homoserine + CoA in the cytosol. Homoserine O-Succinyltransferase (EC 2.3.1.46), encoded by gva:HMPREF0424_0141.
- Acetyl-CoA + L-Homoserine -> CoA + O-Acetyl-L-homoserine in the cytosol. Acetyl-CoA:L-homoserine O-acetyltransferase (EC 2.3.1.31), encoded by gva:HMPREF0424_0141.
- O-Acetyl-L-homoserine + H2S -> Homocysteine + Acetate in the cytosol. O-Acetyl-L-Homoserine:Hydrogen Sulfide S-(3-Amino-3-Carboxypropyl)Transferase (EC 2.5.1.49, 4.2.99.10), encoded by gva:HMPREF0424_0640.
- 3-Mercaptolactate + NAD <-> NADH + H+ + Mercaptopyruvate in the cytosol. 3-Mercaptolactate:NAD+ oxidoreductase (EC 1.1.1.27), encoded by gva:HMPREF0424_0663.

Subsystem: Cysteine and methionine metabolism